Beta-alanine metabolism in Pseudomonas aeruginosa MSH 10
Subsystem of AGORA2 Pseudomonas aeruginosa MSH 10, a genome-scale metabolic model of Pseudomonas aeruginosa MSH 10, version 2.01. It holds 10 reactions and 36 genes.
Reactions are grouped by the subsystem they have in other AGORA2 strains.

1. 2,2-iminodipropanoate:NAD+ oxidoreductase (L-alanine-forming) (22IDPOR)
   Alanopine + H2O + NAD+ <-> L-alanine + H+ + NADH + Pyruvate  (cytoplasm)
   Genes: WP_031753513.1

2. B-alanine-pyruvate aminotransferase (APATr), EC 2.6.1.18
   beta-alanine + Pyruvate <-> L-alanine + 3-oxopropanoate  (cytoplasm)
   Genes: L346_RS30195 or L346_RS27425 or L346_RS32785 or L346_RS27815 or L346_RS28220

3. N-(D-1-carboxyethyl)-beta-alanine:NAD+ oxidoreductase(beta-alanine-forming) (CEBALAOR)
   beta-Alanopine + H2O + NAD+ <-> beta-alanine + H+ + NADH + Pyruvate  (cytoplasm)
   Genes: L346_RS27155 or WP_003084430.1

4. N-Acetyl-beta-alanine amidohydrolase (NABALAAH)
   H2O + N-Acetyl-beta-alanine <-> Acetate + beta-alanine  (cytoplasm)
   Genes: WP_016263153.1 or L346_RS09390

5. 3-Hydroxyisobutyryl-Coenzyme A Hydrolase (3HPCOAHYD), EC 3.1.2.4
   3-hydroxypropanoyl-CoA(4-) + H2O -> 3-hydroxypropionate + CoA + H+  (cytoplasm)
   Genes: L346_RS25260

6. Aminobutyraldehyde Dehydrogenase (ABUTD), EC 1.2.1.-, 1.2.1.19, 1.2.1.3
   4-Aminobutanal + H2O + NAD+ -> 4-Aminobutanoate + 2 H+ + NADH  (cytoplasm)
   Genes: WP_003115507.1 or L346_RS07250 or L346_RS08085 or WP_016263495.1 or WP_016263977.1 or WP_003098285.1 or L346_RS27825 or WP_016263072.1 or WP_003118247.1 or L346_RS30200 or WP_003112672.1 or WP_009877171.1 or WP_016263667.1 or L346_RS18775 or WP_016263800.1 or WP_003160203.1 or WP_016263459.1 or L346_RS27075 or WP_016263256.1 or L346_RS11565 or WP_003111187.1 or L346_RS12545

7. 4-Aminobutyraldehyde:nad[c]+ oxidoreductase (ABUTR), EC 1.2.1.3
   4-Aminobutanal + H2O + NADP+ <-> 4-Aminobutanoate + 2 H+ + NADPH  (cytoplasm)
   Genes: L346_RS07250 or WP_003115507.1 or WP_016263977.1 or L346_RS08085 or WP_016263495.1 or WP_003098285.1 or WP_016263072.1 or L346_RS27825 or L346_RS18775 or WP_003160203.1 or WP_016263800.1 or WP_016263667.1 or WP_009877171.1 or WP_003112672.1 or WP_003118247.1 or L346_RS30200 or L346_RS27075 or WP_016263459.1

8. Aspartate 1-Decarboxylase (ASP1DC), EC 4.1.1.11, 4.1.1.15
   L-aspartate + H+ -> beta-alanine + CO2  (cytoplasm)
   Genes: 1331059.3.5471.peg

9. beta-Alanyl-CoA cmmonia-lyase (BACOAAL)
   beta-Alanyl-CoA <-> H+ + Ammonium + acryloyl-CoA(4-)  (cytoplasm)
   Genes: WP_003141964.1 or L346_RS30445

10. Beta-Aminopropion Aldehyde:NAD+ Oxidoreductase (BAMPPALDOX)
   beta-Aminopropion aldehyde + H2O + NAD+ -> beta-alanine + 2 H+ + NADH  (cytoplasm)
   Genes: WP_003112672.1 or WP_009877171.1 or L346_RS30200 or WP_003118247.1 or L346_RS18775 or WP_003160203.1 or WP_016263800.1 or WP_016263667.1 or WP_016263459.1 or L346_RS27075 or WP_003098285.1 or L346_RS27825 or WP_016263072.1 or WP_016263977.1 or WP_016263495.1 or L346_RS08085 or WP_003115507.1 or L346_RS07250